Metabolic pathways - Pseudomonas savastanoi pv. phaseolicola 1448A (part 3 of 9)
KEGG pathway psp01100
Organism: Pseudomonas savastanoi pv. phaseolicola 1448A (Prokaryotes > Bacteria > other Gammaproteobacteria > Pseudomonas)
Derived from the reference map by orthology, which does not show that the pathway is active here.

Gluconeogenesis, oxaloacetate => fructose-6P (module M00003, complete in this genome)
(3) 2-Phospho-D-glycerate <=> 3-Phospho-D-glycerate (R01518, EC 5.4.2.12). Catalysed by 2,3-bisphosphoglycerate-independent phosphoglycerate mutase: gpmI (PSPPH_4916).
(4) 3-Phospho-D-glycerate <=> 3-Phospho-D-glyceroyl phosphate. ATP + 3-Phospho-D-glycerate <=> ADP + 3-Phospho-D-glyceroyl phosphate (R01512, EC 2.7.2.3). Catalysed by phosphoglycerate kinase: pgk (PSPPH_4819).
(5) 3-Phospho-D-glyceroyl phosphate <=> D-Glyceraldehyde 3-phosphate. D-Glyceraldehyde 3-phosphate + Orthophosphate + NAD+ <=> 3-Phospho-D-glyceroyl phosphate + NADH + H+ (R01061, EC 1.2.1.12). Catalysed by glyceraldehyde 3-phosphate dehydrogenase (phosphorylating): gap1 (PSPPH_1176), gap2 (PSPPH_1852).
(6) D-Glyceraldehyde 3-phosphate <=> Glycerone phosphate (R01015, EC 5.3.1.1). Catalysed by triosephosphate isomerase (TIM): tpiA (PSPPH_4195).
(7) Glycerone phosphate + D-Glyceraldehyde 3-phosphate <=> D-Fructose 1,6-bisphosphate. D-Fructose 1,6-bisphosphate <=> Glycerone phosphate + D-Glyceraldehyde 3-phosphate (R01068, EC 4.1.2.13). Catalysed by fructose-bisphosphate aldolase, class II: fba (PSPPH_4816).
(8) D-Fructose 1,6-bisphosphate <=> D-Fructose 6-phosphate. D-Fructose 1,6-bisphosphate + H2O <=> D-Fructose 6-phosphate + Orthophosphate (R00762, EC 3.1.3.11). Catalysed by fructose-1,6-bisphosphatase I: fbp (PSPPH_0353).

Siroheme biosynthesis, glutamyl-tRNA => siroheme (module M00846, complete in this genome)
(1) L-Glutamyl-tRNA(Glu) <=> (S)-4-Amino-5-oxopentanoate. Reaction R04109 (hemA), as in step 2 of module M00121.
(2) (S)-4-Amino-5-oxopentanoate <=> 5-Aminolevulinate. Reaction R02272 (PSPPH_2738, PSPPH_2771, hemL), as in step 3 of module M00121.
(3) 5-Aminolevulinate <=> Porphobilinogen. Reaction R00036 (hemB), as in step 4 of module M00121.
(4) Porphobilinogen <=> Hydroxymethylbilane. Reaction R00084 (hemC), as in step 5 of module M00121.
(5) Hydroxymethylbilane <=> Uroporphyrinogen III. Reaction R03165 (hemD), as in step 6 of module M00121.
(6) Uroporphyrinogen III <=> Precorrin 2. 2 S-Adenosyl-L-methionine + Uroporphyrinogen III <=> 2 S-Adenosyl-L-homocysteine + Precorrin 2 (R03194, EC 2.1.1.107). Catalysed by uroporphyrin-III C-methyltransferase / precorrin-2 dehydrogenase / sirohydrochlorin ferrochelatase: cysG (PSPPH_3088); uroporphyrin-III C-methyltransferase: cobA (PSPPH_2069); uroporphyrin-III C-methyltransferase: PSPPH_0065.
(7) Precorrin 2 <=> Sirohydrochlorin. Precorrin 2 + NAD+ <=> Sirohydrochlorin + NADH + H+ (R03947, EC 1.3.1.76). Catalysed by uroporphyrin-III C-methyltransferase / precorrin-2 dehydrogenase / sirohydrochlorin ferrochelatase: cysG.
(8) Sirohydrochlorin <=> Siroheme. Siroheme + 2 H+ <=> Fe2+ + Sirohydrochlorin (R02864, EC 4.99.1.4). Catalysed by uroporphyrin-III C-methyltransferase / precorrin-2 dehydrogenase / sirohydrochlorin ferrochelatase: cysG.

PreQ1 biosynthesis, GTP => 7-Aminomethyl-7-deazaguanine (module M00988, complete in this genome)
(1) GTP <=> Formamidopyrimidine nucleoside triphosphate. Reaction R00428 (folE1, folE2, PSPPH_2920), as in step 1 of module M00126.
(2) Formamidopyrimidine nucleoside triphosphate <=> 2,5-Diaminopyrimidine nucleoside triphosphate. Reaction R05046 (folE1, folE2, PSPPH_2920), as in step 2 of module M00126.
(3) 2,5-Diaminopyrimidine nucleoside triphosphate <=> 2,5-Diamino-6-(5'-triphosphoryl-3',4'-trihydroxy-2'-oxopentyl)-amino-4-oxopyrimidine. Reaction R05048 (folE1, folE2, PSPPH_2920), as in step 3 of module M00126.
(4) 2,5-Diamino-6-(5'-triphosphoryl-3',4'-trihydroxy-2'-oxopentyl)-amino-4-oxopyrimidine <=> 7,8-Dihydroneopterin 3'-triphosphate. Reaction R04639 (folE1, folE2, PSPPH_2920), as in step 4 of module M00126.
(5) 7,8-Dihydroneopterin 3'-triphosphate <=> 6-Carboxy-5,6,7,8-tetrahydropterin. 7,8-Dihydroneopterin 3'-triphosphate + H2O <=> 6-Carboxy-5,6,7,8-tetrahydropterin + Acetaldehyde + Triphosphate (R09959, EC 4.1.2.50). Catalysed by 6-pyruvoyltetrahydropterin/6-carboxytetrahydropterin synthase: PSPPH_3130.
(6) 6-Carboxy-5,6,7,8-tetrahydropterin <=> 7-Carboxy-7-carbaguanine. 6-Carboxy-5,6,7,8-tetrahydropterin <=> 7-Carboxy-7-carbaguanine + Ammonia (R10002, EC 4.3.99.3). Catalysed by 7-carboxy-7-deazaguanine synthase: PSPPH_3764.
(7) 7-Carboxy-7-carbaguanine <=> 7-Cyano-7-carbaguanine. 2 ATP + Ammonia + 7-Carboxy-7-carbaguanine <=> 2 AMP + 2 Diphosphate + 7-Cyano-7-carbaguanine (R09978, EC 6.3.4.20). Catalysed by 7-cyano-7-deazaguanine synthase: PSPPH_3763.
(8) 7-Cyano-7-carbaguanine <=> 7-Aminomethyl-7-carbaguanine. 7-Aminomethyl-7-carbaguanine + 2 NADP+ <=> 7-Cyano-7-carbaguanine + 2 NADPH + 2 H+ (R07605, EC 1.7.1.13). Catalysed by 7-cyano-7-deazaguanine reductase: PSPPH_1862.

Methylcitrate cycle (module M00982, complete in this genome)
(1) Oxaloacetate + Propanoyl-CoA <=> 2-Methylcitrate. 2-Methylcitrate + CoA <=> Propanoyl-CoA + Oxaloacetate + H2O (R00931, EC 2.3.3.5). Catalysed by 2-methylcitrate synthase: prpC.
(2) 2-Methylcitrate <=> 2-Methyl-trans-aconitate. 2-Methylcitrate <=> 2-Methyl-trans-aconitate + H2O (R11263, EC 4.2.1.117). Catalysed by 2-methylcitrate dehydratase (2-methyl-trans-aconitate forming): acnD (PSPPH_2058).
(3) 2-Methyl-trans-aconitate <=> (Z)-But-2-ene-1,2,3-tricarboxylate (R11264, EC 5.3.3.-). Catalysed by 2-methylaconitate isomerase: prpF (PSPPH_2059).
(4) (Z)-But-2-ene-1,2,3-tricarboxylate <=> (2S,3R)-3-Hydroxybutane-1,2,3-tricarboxylate. (2S,3R)-3-Hydroxybutane-1,2,3-tricarboxylate <=> (Z)-But-2-ene-1,2,3-tricarboxylate + H2O (R04425, EC 4.2.1.99). Catalysed by aconitate hydratase 2 / 2-methylisocitrate dehydratase: acnB; aconitate hydratase A / 2-methylisocitrate dehydratase: acnA.
(5) (2S,3R)-3-Hydroxybutane-1,2,3-tricarboxylate <=> Succinate. (2S,3R)-3-Hydroxybutane-1,2,3-tricarboxylate <=> Pyruvate + Succinate (R00409, EC 4.1.3.30). Catalysed by isocitrate/methylisocitrate lyase: aceA (PSPPH_3108); methylisocitrate lyase: prpB (PSPPH_2056).
(6) Succinate <=> Fumarate. Reaction R02164 (sdhA, sdhB, sdhC, sdhD), as in step 8 of module M00009.
(7) Fumarate <=> (S)-Malate. Reaction R01082 (PSPPH_4041, fumC1, fumC2), as in step 9 of module M00009.
(8) (S)-Malate <=> Oxaloacetate. Reaction R00361 (mqo1, mqo2), as in step 10 of module M00009.

Shikimate pathway, phosphoenolpyruvate + erythrose-4P => chorismate (module M00022, complete in this genome)
(1) Phosphoenolpyruvate + D-Erythrose 4-phosphate <=> 2-Dehydro-3-deoxy-D-arabino-heptonate 7-phosphate. Phosphoenolpyruvate + D-Erythrose 4-phosphate + H2O <=> 2-Dehydro-3-deoxy-D-arabino-heptonate 7-phosphate + Orthophosphate (R01826, EC 2.5.1.54). Catalysed by 3-deoxy-7-phosphoheptulonate synthase: PSPPH_2044, PSPPH_2325, PSPPH_3636.
(2) 2-Dehydro-3-deoxy-D-arabino-heptonate 7-phosphate <=> 3-Dehydroquinate. 2-Dehydro-3-deoxy-D-arabino-heptonate 7-phosphate <=> 3-Dehydroquinate + Orthophosphate (R03083, EC 4.2.3.4). Catalysed by 3-dehydroquinate synthase: aroB (PSPPH_0396).
(3) 3-Dehydroquinate <=> 3-Dehydroshikimate. 3-Dehydroquinate <=> 3-Dehydroshikimate + H2O (R03084, EC 4.2.1.10). Catalysed by 3-dehydroquinate dehydratase II: aroQ (PSPPH_4442).
(4) 3-Dehydroshikimate <=> Shikimate. Shikimate + NADP+ <=> 3-Dehydroshikimate + NADPH + H+ (R02413, EC 1.1.1.25). Catalysed by shikimate dehydrogenase: aroE (PSPPH_0027), PSPPH_2576.
(5) Shikimate <=> Shikimate 3-phosphate. ATP + Shikimate <=> ADP + Shikimate 3-phosphate (R02412, EC 2.7.1.71). Catalysed by shikimate kinase: aroK (PSPPH_0395).
(6) Shikimate 3-phosphate <=> 5-O-(1-Carboxyvinyl)-3-phosphoshikimate. Phosphoenolpyruvate + Shikimate 3-phosphate <=> Orthophosphate + 5-O-(1-Carboxyvinyl)-3-phosphoshikimate (R03460, EC 2.5.1.19). Catalysed by 3-phosphoshikimate 1-carboxyvinyltransferase: aroA (PSPPH_0925), PSPPH_3664.
(7) 5-O-(1-Carboxyvinyl)-3-phosphoshikimate <=> Chorismate. 5-O-(1-Carboxyvinyl)-3-phosphoshikimate <=> Chorismate + Orthophosphate (R01714, EC 4.2.3.5). Catalysed by chorismate synthase: aroC (PSPPH_1812).

Pyridoxal phosphate biosynthesis, erythrose-4P => pyridoxal-P (module M00124, complete in this genome)
(1) D-Erythrose 4-phosphate <=> 4-Phospho-D-erythronate. D-Erythrose 4-phosphate + NAD+ + H2O <=> 4-Phospho-D-erythronate + NADH + H+ (R01825, EC 1.2.1.72). Catalysed by D-erythrose 4-phosphate dehydrogenase: epd (PSPPH_4820).
(2) 4-Phospho-D-erythronate <=> 2-Oxo-3-hydroxy-4-phosphobutanoate. 4-Phospho-D-erythronate + NAD+ <=> 2-Oxo-3-hydroxy-4-phosphobutanoate + NADH + H+ (R04210, EC 1.1.1.290). Catalysed by erythronate-4-phosphate dehydrogenase: PSPPH_1788.
(3) 2-Oxo-3-hydroxy-4-phosphobutanoate <=> O-Phospho-4-hydroxy-L-threonine. O-Phospho-4-hydroxy-L-threonine + 2-Oxoglutarate <=> 2-Oxo-3-hydroxy-4-phosphobutanoate + L-Glutamate (R05085, EC 2.6.1.52). Catalysed by phosphoserine aminotransferase: serC (PSPPH_3666).
(4) O-Phospho-4-hydroxy-L-threonine <=> 2-Amino-3-oxo-4-phosphonooxybutyrate. O-Phospho-4-hydroxy-L-threonine + NAD+ <=> 2-Amino-3-oxo-4-phosphonooxybutyrate + NADH + H+ (R05681, EC 1.1.1.262). Catalysed by 4-hydroxythreonine-4-phosphate dehydrogenase: pdxA1 (PSPPH_0634).
(5) 2-Amino-3-oxo-4-phosphonooxybutyrate <=> 3-Amino-2-oxopropyl phosphate. 2-Amino-3-oxo-4-phosphonooxybutyrate <=> 3-Amino-2-oxopropyl phosphate + CO2 (R07406, EC 1.1.1.262). Catalysed by 4-hydroxythreonine-4-phosphate dehydrogenase: pdxA1.
(6) 3-Amino-2-oxopropyl phosphate <=> Pyridoxine phosphate. 3-Amino-2-oxopropyl phosphate + 1-Deoxy-D-xylulose 5-phosphate <=> Pyridoxine phosphate + Orthophosphate + 2 H2O (R05838, EC 2.6.99.2). Catalysed by pyridoxine 5-phosphate synthase: pdxJ (PSPPH_3945).
(7) Pyridoxine phosphate <=> Pyridoxal phosphate. Pyridoxine phosphate + Oxygen <=> Hydrogen peroxide + Pyridoxal phosphate (R00278, EC 1.4.3.5). Catalysed by pyridoxamine 5'-phosphate oxidase: pdxH (PSPPH_1409).

Betaine degradation, bacteria, betaine => pyruvate (module M00975, complete in this genome)
(1) Betaine <=> N,N-Dimethylglycine. Betaine + NADH + H+ + Oxygen <=> N,N-Dimethylglycine + NAD+ + Formaldehyde + H2O (R13016, EC 1.14.13.251). Catalysed by glycine betaine monooxygenase A: PSPPH_4806; glycine betaine monooxygenase B: PSPPH_4805.
(2) N,N-Dimethylglycine <=> Sarcosine. N,N-Dimethylglycine + 2 Oxidized ferredoxin + H2O <=> Sarcosine + Formaldehyde + 2 Reduced ferredoxin + 2 H+ (R13028, EC 1.5.7.3). Catalysed by N,N-dimethylglycine/sarcosine dehydrogenase: noxB (PSPPH_4811); N,N-dimethylglycine/sarcosine dehydrogenase ferredoxin subunit: PSPPH_4810; N,N-dimethylglycine/sarcosine catabolism electron transfer flavoprotein subunit alpha: PSPPH_4809; N,N-dimethylglycine/sarcosine catabolism electron transfer flavoprotein subunit beta: PSPPH_4808.
(3) Sarcosine <=> Glycine. Sarcosine + H2O + Oxygen <=> Glycine + Formaldehyde + Hydrogen peroxide (R00610, EC 1.5.3.1). Catalysed by sarcosine oxidase: PSPPH_3071; sarcosine oxidase, subunit alpha: PSPPH_2964, soxA (PSPPH_4753); sarcosine oxidase, subunit beta: PSPPH_2962, soxB (PSPPH_4751); sarcosine oxidase, subunit delta: PSPPH_2963, soxD (PSPPH_4752); sarcosine oxidase, subunit gamma: PSPPH_2965, soxG (PSPPH_4754). Alternatively: Sarcosine + Tetrahydrofolate + Oxygen <=> Glycine + 5,10-Methylenetetrahydrofolate + Hydrogen peroxide (R12967, EC 1.5.3.24). Catalysed by sarcosine oxidase, subunit alpha: PSPPH_2964, soxA; sarcosine oxidase, subunit beta: PSPPH_2962, soxB; sarcosine oxidase, subunit delta: PSPPH_2963, soxD; sarcosine oxidase, subunit gamma: PSPPH_2965, soxG. Alternatively: Sarcosine + 2 Oxidized ferredoxin + H2O <=> Glycine + Formaldehyde + 2 Reduced ferredoxin + 2 H+ (R13029, EC 1.5.7.3). Catalysed by N,N-dimethylglycine/sarcosine dehydrogenase: noxB; N,N-dimethylglycine/sarcosine dehydrogenase ferredoxin subunit: PSPPH_4810; N,N-dimethylglycine/sarcosine catabolism electron transfer flavoprotein subunit alpha: PSPPH_4809; N,N-dimethylglycine/sarcosine catabolism electron transfer flavoprotein subunit beta: PSPPH_4808.
(4) Glycine <=> L-Serine. 5,10-Methylenetetrahydrofolate + Glycine + H2O <=> Tetrahydrofolate + L-Serine (R00945, EC 2.1.2.1). Catalysed by glycine hydroxymethyltransferase: glyA1 (PSPPH_4327), glyA (PSPPH_4750).
(5) L-Serine <=> Pyruvate. L-Serine <=> Pyruvate + Ammonia (R00220, EC 4.3.1.17, 4.3.1.19). Catalysed by L-serine dehydratase: sdaA (PSPPH_3461); threonine dehydratase: ilvA1 (PSPPH_1669), ilvA2 (PSPPH_4878), ilvA3 (PSPPH_4879).

UDP-MurNAc biosynthesis, Fru-6P => UDP-MurNAc (module M00995, complete in this genome)
(1) D-Fructose 6-phosphate <=> D-Glucosamine 6-phosphate. L-Glutamine + D-Fructose 6-phosphate <=> L-Glutamate + D-Glucosamine 6-phosphate (R00768, EC 2.6.1.16). Catalysed by glutamine---fructose-6-phosphate transaminase (isomerizing): glmS (PSPPH_5203).
(2) D-Glucosamine 6-phosphate <=> alpha-D-Glucosamine 1-phosphate. alpha-D-Glucosamine 1-phosphate <=> D-Glucosamine 6-phosphate (R02060, EC 5.4.2.10). Catalysed by phosphoglucosamine mutase: glmM (PSPPH_4196).
(3) alpha-D-Glucosamine 1-phosphate <=> N-Acetyl-alpha-D-glucosamine 1-phosphate. Acetyl-CoA + alpha-D-Glucosamine 1-phosphate <=> CoA + N-Acetyl-alpha-D-glucosamine 1-phosphate (R05332, EC 2.3.1.157). Catalysed by bifunctional UDP-N-acetylglucosamine pyrophosphorylase / glucosamine-1-phosphate N-acetyltransferase: glmU (PSPPH_5205).
(4) N-Acetyl-alpha-D-glucosamine 1-phosphate <=> UDP-N-acetyl-alpha-D-glucosamine. UTP + N-Acetyl-alpha-D-glucosamine 1-phosphate <=> Diphosphate + UDP-N-acetyl-alpha-D-glucosamine (R00416, EC 2.7.7.23). Catalysed by bifunctional UDP-N-acetylglucosamine pyrophosphorylase / glucosamine-1-phosphate N-acetyltransferase: glmU.
(5) UDP-N-acetyl-alpha-D-glucosamine <=> UDP-N-acetyl-3-(1-carboxyvinyl)-D-glucosamine. Phosphoenolpyruvate + UDP-N-acetyl-alpha-D-glucosamine <=> UDP-N-acetyl-3-(1-carboxyvinyl)-D-glucosamine + Orthophosphate (R00660, EC 2.5.1.7). Catalysed by UDP-N-acetylglucosamine 1-carboxyvinyltransferase: murA (PSPPH_4139).
(6) UDP-N-acetyl-3-(1-carboxyvinyl)-D-glucosamine <=> UDP-N-acetylmuramate. UDP-N-acetylmuramate + NAD+ <=> UDP-N-acetyl-3-(1-carboxyvinyl)-D-glucosamine + NADH + H+ (R03191, EC 1.3.1.98). Catalysed by UDP-N-acetylmuramate dehydrogenase: murB (PSPPH_1631). Alternatively: UDP-N-acetylmuramate + NADP+ <=> UDP-N-acetyl-3-(1-carboxyvinyl)-D-glucosamine + NADPH + H+ (R03192, EC 1.3.1.98). Catalysed by UDP-N-acetylmuramate dehydrogenase: murB.

Tryptophan biosynthesis, chorismate => tryptophan (module M00023, complete in this genome)
(1) Chorismate <=> Anthranilate. Chorismate + Ammonia <=> Anthranilate + Pyruvate + H2O (R00985, EC 4.1.3.27). Catalysed by anthranilate synthase component I: trpE (PSPPH_0649); anthranilate synthase component II: trpG (PSPPH_0672). Alternatively: Chorismate + L-Glutamine <=> Anthranilate + Pyruvate + L-Glutamate (R00986, EC 4.1.3.27). Catalysed by anthranilate synthase component I: trpE; anthranilate synthase component II: trpG.
(2) Anthranilate <=> N-(5-Phospho-D-ribosyl)anthranilate. N-(5-Phospho-D-ribosyl)anthranilate + Diphosphate <=> Anthranilate + 5-Phospho-alpha-D-ribose 1-diphosphate (R01073, EC 2.4.2.18). Catalysed by anthranilate phosphoribosyltransferase: trpD (PSPPH_0673).
(3) N-(5-Phospho-D-ribosyl)anthranilate <=> 1-(2-Carboxyphenylamino)-1-deoxy-D-ribulose 5-phosphate (R03509, EC 5.3.1.24). Catalysed by phosphoribosylanthranilate isomerase: trpF (PSPPH_1657).
(4) 1-(2-Carboxyphenylamino)-1-deoxy-D-ribulose 5-phosphate <=> Indoleglycerol phosphate. 1-(2-Carboxyphenylamino)-1-deoxy-D-ribulose 5-phosphate <=> Indoleglycerol phosphate + CO2 + H2O (R03508, EC 4.1.1.48). Catalysed by indole-3-glycerol phosphate synthase: trpC (PSPPH_0674).
(5) Indoleglycerol phosphate <=> L-Tryptophan. L-Serine + Indoleglycerol phosphate <=> L-Tryptophan + D-Glyceraldehyde 3-phosphate + H2O (R02722, EC 4.2.1.20). Catalysed by tryptophan synthase alpha chain: trpA (PSPPH_0035); tryptophan synthase beta chain: trpB (PSPPH_0036).

Ornithine biosynthesis, glutamate => ornithine (module M00028, complete in this genome)
(1) L-Glutamate <=> N-Acetyl-L-glutamate. Acetyl-CoA + L-Glutamate <=> CoA + N-Acetyl-L-glutamate (R00259, EC 2.3.1.1). Catalysed by glutamate N-acetyltransferase / amino-acid N-acetyltransferase: argJ (PSPPH_4099); amino-acid N-acetyltransferase: argA (PSPPH_0242); N-acetylglutamate synthase: PSPPH_4228.
(2) N-Acetyl-L-glutamate <=> N-Acetyl-L-glutamate 5-phosphate. ATP + N-Acetyl-L-glutamate <=> ADP + N-Acetyl-L-glutamate 5-phosphate (R02649, EC 2.7.2.8). Catalysed by acetylglutamate kinase: argB (PSPPH_0206).
(3) N-Acetyl-L-glutamate 5-phosphate <=> N-Acetyl-L-glutamate 5-semialdehyde. N-Acetyl-L-glutamate 5-semialdehyde + Orthophosphate + NADP+ <=> N-Acetyl-L-glutamate 5-phosphate + NADPH + H+ (R03443, EC 1.2.1.38). Catalysed by N-acetyl-gamma-glutamyl-phosphate reductase: argC (PSPPH_0684).
(4) N-Acetyl-L-glutamate 5-semialdehyde <=> N-Acetylornithine. N-Acetylornithine + 2-Oxoglutarate <=> N-Acetyl-L-glutamate 5-semialdehyde + L-Glutamate (R02283, EC 2.6.1.11). Catalysed by acetylornithine/N-succinyldiaminopimelate aminotransferase: argD1.
(5) N-Acetylornithine <=> L-Ornithine. N-Acetylornithine + H2O <=> Acetate + L-Ornithine (R00669, EC 3.5.1.16). Catalysed by acetylornithine deacetylase: PSPPH_0173, argE1 (PSPPH_0241), argE2 (PSPPH_5037). Alternatively: N-Acetylornithine + L-Glutamate <=> L-Ornithine + N-Acetyl-L-glutamate (R02282, EC 2.3.1.35). Catalysed by glutamate N-acetyltransferase / amino-acid N-acetyltransferase: argJ.

Threonine biosynthesis, aspartate => homoserine => threonine (module M00018, complete in this genome)
(1) L-Aspartate <=> 4-Phospho-L-aspartate. Reaction R00480 (PSPPH_3511), as in step 1 of module M00016.
(2) 4-Phospho-L-aspartate <=> L-Aspartate 4-semialdehyde. Reaction R02291 (asd), as in step 2 of module M00016.
(3) L-Aspartate 4-semialdehyde <=> L-Homoserine. L-Homoserine + NAD+ <=> L-Aspartate 4-semialdehyde + NADH + H+ (R01773, EC 1.1.1.3). Catalysed by homoserine dehydrogenase: hom (PSPPH_1360). Alternatively: L-Homoserine + NADP+ <=> L-Aspartate 4-semialdehyde + NADPH + H+ (R01775, EC 1.1.1.3). Catalysed by homoserine dehydrogenase: hom.
(4) L-Homoserine <=> O-Phospho-L-homoserine. ATP + L-Homoserine <=> ADP + O-Phospho-L-homoserine (R01771, EC 2.7.1.39). Catalysed by phosphoserine / homoserine phosphotransferase: thrH (PSPPH_2050); homoserine kinase type II: thrB (PSPPH_0261).
(5) O-Phospho-L-homoserine <=> L-Threonine. O-Phospho-L-homoserine + H2O <=> L-Threonine + Orthophosphate (R01466, EC 4.2.3.1). Catalysed by threonine synthase: thrC (PSPPH_1361).

Purine degradation, xanthine => urea (module M00546, complete in this genome)
(1) Xanthine <=> Urate. Xanthine + NAD+ + H2O <=> Urate + NADH + H+ (R02103, EC 1.17.1.4). Catalysed by xanthine dehydrogenase YagR molybdenum-binding subunit: PSPPH_2548; xanthine dehydrogenase YagS FAD-binding subunit: PSPPH_2547, PSPPH_4342; xanthine dehydrogenase small subunit: xdhA (PSPPH_1775); xanthine dehydrogenase large subunit: PSPPH_1774; xanthine dehydrogenase YagT iron-sulfur-binding subunit: PSPPH_2546, PSPPH_4343.
(2) Urate <=> 5-Hydroxyisourate. Urate + NADH + H+ + Oxygen <=> 5-Hydroxyisourate + NAD+ + H2O (R09514, EC 1.14.13.113). Catalysed by FAD-dependent urate hydroxylase: PSPPH_2694.
(3) 5-Hydroxyisourate <=> 5-Hydroxy-2-oxo-4-ureido-2,5-dihydro-1H-imidazole-5-carboxylate. 5-Hydroxyisourate + H2O <=> 5-Hydroxy-2-oxo-4-ureido-2,5-dihydro-1H-imidazole-5-carboxylate (R06601, EC 3.5.2.17). Catalysed by 5-hydroxyisourate hydrolase: PSPPH_1770.
(4) 5-Hydroxy-2-oxo-4-ureido-2,5-dihydro-1H-imidazole-5-carboxylate <=> (S)-Allantoin. 5-Hydroxy-2-oxo-4-ureido-2,5-dihydro-1H-imidazole-5-carboxylate <=> (S)-Allantoin + CO2 (R06604, EC 4.1.1.97). Catalysed by 2-oxo-4-hydroxy-4-carboxy-5-ureidoimidazoline decarboxylase: PSPPH_1768.
(5) (S)-Allantoin <=> Allantoate. (S)-Allantoin + H2O <=> Allantoate (R02425, EC 3.5.2.5). Catalysed by allantoinase: PSPPH_1769.
(6) Allantoate <=> Urea. Allantoate + H2O <=> (S)-Ureidoglycolate + Urea (R02422, EC 3.5.3.4). Catalysed by allantoicase: PSPPH_1767.

Und-P-alpha-L-Ara4N biosynthesis, UDP-Glc => UDP-L-Ara4FN => Und-P-alpha-L-Ara4N (module M00761, complete in this genome)
(1) UDP-glucose <=> UDP-glucuronate. UDP-glucose + H2O + 2 NAD+ <=> UDP-glucuronate + 2 NADH + 2 H+ (R00286, EC 1.1.1.22). Catalysed by UDPglucose 6-dehydrogenase: PSPPH_2809.
(2) UDP-glucuronate <=> UDP-L-Ara4O. UDP-glucuronate + NAD+ <=> UDP-L-Ara4O + CO2 + NADH + H+ (R07658, EC 1.1.1.305). Catalysed by UDP-4-amino-4-deoxy-L-arabinose formyltransferase / UDP-glucuronic acid dehydrogenase (UDP-4-keto-hexauronic acid decarboxylating): arnA (PSPPH_2804).
(3) UDP-L-Ara4O <=> UDP-L-Ara4N. UDP-L-Ara4O + L-Glutamate <=> UDP-L-Ara4N + 2-Oxoglutarate (R07659, EC 2.6.1.87). Catalysed by UDP-4-amino-4-deoxy-L-arabinose-oxoglutarate aminotransferase: PSPPH_2802.
(4) UDP-L-Ara4N <=> UDP-L-Ara4FN. 10-Formyltetrahydrofolate + UDP-L-Ara4N <=> Tetrahydrofolate + UDP-L-Ara4FN (R07660, EC 2.1.2.13). Catalysed by UDP-4-amino-4-deoxy-L-arabinose formyltransferase / UDP-glucuronic acid dehydrogenase (UDP-4-keto-hexauronic acid decarboxylating): arnA.
(5) UDP-L-Ara4FN <=> Undecaprenyl phosphate alpha-L-Ara4FN. UDP-L-Ara4FN + di-trans,poly-cis-Undecaprenyl phosphate <=> Undecaprenyl phosphate alpha-L-Ara4FN + UDP (R07661, EC 2.4.2.53). Catalysed by undecaprenyl-phosphate 4-deoxy-4-formamido-L-arabinose transferase: arnC (PSPPH_2803).
(6) Undecaprenyl phosphate alpha-L-Ara4FN <=> Undecaprenyl phosphate alpha-L-Ara4N. Undecaprenyl phosphate alpha-L-Ara4FN + H2O <=> Undecaprenyl phosphate alpha-L-Ara4N + Formate (R07662, EC 3.5.1.-). Catalysed by undecaprenyl phosphate-alpha-L-ara4FN deformylase: PSPPH_2805.

Pyrimidine deoxyribonucleotide biosynthesis, UDP => dTTP (module M00938, complete in this genome)
(1) UDP <=> dUDP. Reaction R02018 (nrdA, nrdB), as in step 7 of module M00053.
(2) dUDP <=> dUTP. Reaction R02331 (ndk), as in step 8 of module M00053.
(3) dUTP <=> dUMP. dUTP + H2O <=> dUMP + Diphosphate (R02100, EC 3.6.1.23). Catalysed by dUTP diphosphatase: dut (PSPPH_0208).
(4) dUMP <=> dTMP. dUMP + 5,10-Methylenetetrahydrofolate <=> Dihydrofolate + dTMP (R02101, EC 2.1.1.45). Catalysed by thymidylate synthase: thyA (PSPPH_4872).
(5) dTMP <=> dTDP. ATP + dTMP <=> ADP + dTDP (R02094, EC 2.7.4.9). Catalysed by dTMP kinase: tmk (PSPPH_1646).
(6) dTDP <=> dTTP. ATP + dTDP <=> ADP + dTTP (R02093, EC 2.7.4.6). Catalysed by nucleoside-diphosphate kinase: ndk.

Adenine ribonucleotide degradation, AMP => Urate (module M00958, complete in this genome)
(1) AMP <=> IMP. Reaction R00181. No gene is listed for this step.
(2) IMP <=> Inosine. IMP + H2O <=> Inosine + Orthophosphate (R01126, EC 3.1.3.5, 3.1.3.-). Catalysed by 5'-nucleotidase: PSPPH_2046; 5'/3'-nucleotidase: surE (PSPPH_3812); GMP/IMP 5'-nucleotidase: PSPPH_0142.
(3) From the substrate of step 1: AMP <=> Adenosine. AMP + H2O <=> Adenosine + Orthophosphate (R00183, EC 3.1.3.5). Catalysed by 5'-nucleotidase: PSPPH_2046; 5'/3'-nucleotidase: surE.
(4) Adenosine <=> Inosine. Adenosine + H2O <=> Inosine + Ammonia (R01560, EC 3.5.4.4). Catalysed by purine-nucleoside/S-methyl-5'-thioadenosine phosphorylase / adenosine deaminase: PSPPH_0741.
(5) Inosine <=> Hypoxanthine. Inosine + Orthophosphate <=> Hypoxanthine + alpha-D-Ribose 1-phosphate (R01863, EC 2.4.2.1). Catalysed by purine-nucleoside/S-methyl-5'-thioadenosine phosphorylase / adenosine deaminase: PSPPH_0741; purine/pyrimidine-nucleoside phosphorylase: PSPPH_1791.
(6) Hypoxanthine <=> Xanthine. Hypoxanthine + NAD+ + H2O <=> Xanthine + NADH + H+ (R01768, EC 1.17.1.4). Catalysed by xanthine dehydrogenase YagR molybdenum-binding subunit: PSPPH_2548; xanthine dehydrogenase YagS FAD-binding subunit: PSPPH_2547, PSPPH_4342; xanthine dehydrogenase small subunit: xdhA; xanthine dehydrogenase large subunit: PSPPH_1774; xanthine dehydrogenase YagT iron-sulfur-binding subunit: PSPPH_2546, PSPPH_4343.
(7) Xanthine <=> Urate. Reaction R02103 (PSPPH_2548, PSPPH_2547, PSPPH_4342, xdhA, PSPPH_1774, PSPPH_2546, PSPPH_4343), as in step 1 of module M00546.

Guanine ribonucleotide biosynthesis, IMP => GDP,GTP (module M00050, complete in this genome)
(1) IMP <=> Xanthosine 5'-phosphate. IMP + NAD+ + H2O <=> Xanthosine 5'-phosphate + NADH + H+ (R01130, EC 1.1.1.205). Catalysed by IMP dehydrogenase: guaB (PSPPH_1333).
(2) Xanthosine 5'-phosphate <=> GMP. ATP + Xanthosine 5'-phosphate + Ammonia <=> AMP + Diphosphate + GMP (R01230, EC 6.3.5.2). Catalysed by GMP synthase (glutamine-hydrolysing): guaA (PSPPH_1334). Alternatively: ATP + Xanthosine 5'-phosphate + L-Glutamine + H2O <=> AMP + Diphosphate + GMP + L-Glutamate (R01231, EC 6.3.5.2). Catalysed by GMP synthase (glutamine-hydrolysing): guaA.
(3) GMP <=> GDP. ATP + GMP <=> ADP + GDP (R00332, EC 2.7.4.8). Catalysed by guanylate kinase: gmk (PSPPH_0199).
(4) GDP <=> GTP. ATP + GDP <=> ADP + GTP (R00330, EC 2.7.4.6). Catalysed by nucleoside-diphosphate kinase: ndk.

Pyrimidine ribonucleotide biosynthesis, UMP => UDP/UTP,CDP/CTP (module M00052, complete in this genome)
(1) UMP <=> UDP. ATP + UMP <=> ADP + UDP (R00158, EC 2.7.4.22). Catalysed by uridylate kinase: pyrH (PSPPH_3838).
(2) UDP <=> UTP. ATP + UDP <=> ADP + UTP (R00156, EC 2.7.4.6). Catalysed by nucleoside-diphosphate kinase: ndk.
(3) UTP <=> CTP. ATP + UTP + Ammonia <=> ADP + Orthophosphate + CTP (R00571, EC 6.3.4.2). Catalysed by CTP synthase: pyrG (PSPPH_3822). Alternatively: ATP + UTP + L-Glutamine + H2O <=> ADP + Orthophosphate + CTP + L-Glutamate (R00573, EC 6.3.4.2). Catalysed by CTP synthase: pyrG.
(4) CTP <=> CDP. ATP + CDP <=> ADP + CTP (R00570, EC 2.7.4.6). Catalysed by nucleoside-diphosphate kinase: ndk.

Tyrosine degradation, tyrosine => homogentisate (module M00044, complete in this genome)
(1) L-Tyrosine <=> 3-(4-Hydroxyphenyl)pyruvate. L-Tyrosine + 2-Oxoglutarate <=> 3-(4-Hydroxyphenyl)pyruvate + L-Glutamate (R00734, EC 2.6.1.1, 2.6.1.57, 2.6.1.9). Catalysed by aspartate aminotransferase: aspB (PSPPH_2453); histidinol-phosphate aminotransferase: hisC; aromatic-amino-acid transaminase: aspC, tyrB.
(2) 3-(4-Hydroxyphenyl)pyruvate <=> Homogentisate. 3-(4-Hydroxyphenyl)pyruvate + Oxygen <=> Homogentisate + CO2 (R02521, EC 1.13.11.27). Catalysed by 4-hydroxyphenylpyruvate dioxygenase: hppD (PSPPH_3250).
(3) Homogentisate <=> 4-Maleylacetoacetate. Homogentisate + Oxygen <=> 4-Maleylacetoacetate (R02519, EC 1.13.11.5). Catalysed by homogentisate 1,2-dioxygenase: hmgA (PSPPH_3246).
(4) 4-Maleylacetoacetate <=> 4-Fumarylacetoacetate (R03181, EC 5.2.1.2). Catalysed by maleylacetoacetate isomerase: maiA (PSPPH_3251).
(5) 4-Fumarylacetoacetate <=> Acetoacetate + Fumarate. Acetoacetate + Fumarate <=> 4-Fumarylacetoacetate + H2O (R01364, EC 3.7.1.2). Catalysed by fumarylacetoacetase: fahA (PSPPH_3245).

NAD biosynthesis, aspartate => quinolinate => NAD (module M00115, complete in this genome)
(1) L-Aspartate <=> Iminoaspartate. L-Aspartate + Oxygen <=> Iminoaspartate + Hydrogen peroxide (R00481, EC 1.4.3.16). Catalysed by L-aspartate oxidase: nadB (PSPPH_3956).
(2) Iminoaspartate <=> Quinolinate. Quinolinate + 2 H2O + Orthophosphate <=> Iminoaspartate + Glycerone phosphate (R04292, EC 2.5.1.72). Catalysed by quinolinate synthase: nadA (PSPPH_1531).
(3) Quinolinate <=> Nicotinate D-ribonucleotide. Nicotinate D-ribonucleotide + Diphosphate + CO2 <=> Quinolinate + 5-Phospho-alpha-D-ribose 1-diphosphate (R03348, EC 2.4.2.19). Catalysed by nicotinate-nucleotide pyrophosphorylase (carboxylating): nadC (PSPPH_0841).
(4) Nicotinate D-ribonucleotide <=> Deamino-NAD+. ATP + Nicotinate D-ribonucleotide <=> Diphosphate + Deamino-NAD+ (R03005, EC 2.7.7.18). Catalysed by nicotinate-nucleotide adenylyltransferase: nadD (PSPPH_4410).
(5) Deamino-NAD+ <=> NAD+. ATP + Deamino-NAD+ + Ammonia <=> AMP + Diphosphate + NAD+ (R00189, EC 6.3.1.5). Catalysed by NAD+ synthase: nadE (PSPPH_0587).

Coenzyme A biosynthesis, pantothenate => CoA (module M00120, complete in this genome)
(1) Pantothenate <=> D-4'-Phosphopantothenate. ATP + Pantothenate <=> ADP + D-4'-Phosphopantothenate (R03018, EC 2.7.1.33). Catalysed by type III pantothenate kinase: PSPPH_4611.
(2) D-4'-Phosphopantothenate <=> (R)-4'-Phosphopantothenoyl-L-cysteine. CTP + D-4'-Phosphopantothenate + L-Cysteine <=> CMP + Diphosphate + (R)-4'-Phosphopantothenoyl-L-cysteine (R04231, EC 6.3.2.5). Catalysed by phosphopantothenoylcysteine decarboxylase / phosphopantothenate---cysteine ligase: coaBC (PSPPH_0209).
(3) (R)-4'-Phosphopantothenoyl-L-cysteine <=> Pantetheine 4'-phosphate. (R)-4'-Phosphopantothenoyl-L-cysteine <=> Pantetheine 4'-phosphate + CO2 (R03269, EC 4.1.1.36). Catalysed by phosphopantothenoylcysteine decarboxylase / phosphopantothenate---cysteine ligase: coaBC.
(4) Pantetheine 4'-phosphate <=> Dephospho-CoA. ATP + Pantetheine 4'-phosphate <=> Diphosphate + Dephospho-CoA (R03035, EC 2.7.7.3). Catalysed by pantetheine-phosphate adenylyltransferase: coaD (PSPPH_4789).
(5) Dephospho-CoA <=> CoA. ATP + Dephospho-CoA <=> ADP + CoA (R00130, EC 2.7.1.24). Catalysed by dephospho-CoA kinase: coaE (PSPPH_0817).

Biotin biosynthesis, pimeloyl-ACP/CoA => biotin (module M00123, complete in this genome)
(1) Pimeloyl-[acyl-carrier protein] <=> 8-Amino-7-oxononanoate. Pimeloyl-[acyl-carrier protein] + L-Alanine <=> 8-Amino-7-oxononanoate + Acyl-carrier protein + CO2 (R10124, EC 2.3.1.47). Catalysed by 8-amino-7-oxononanoate synthase: bioF (PSPPH_4720).
(2) New starting compound: Pimeloyl-CoA <=> 8-Amino-7-oxononanoate. Pimeloyl-CoA + L-Alanine <=> 8-Amino-7-oxononanoate + CoA + CO2 (R03210, EC 2.3.1.47). Catalysed by 8-amino-7-oxononanoate synthase: bioF.
(3) 8-Amino-7-oxononanoate <=> 7,8-Diaminononanoate. S-Adenosyl-L-methionine + 8-Amino-7-oxononanoate <=> S-Adenosyl-4-methylthio-2-oxobutanoate + 7,8-Diaminononanoate (R03231, EC 2.6.1.62). Catalysed by adenosylmethionine---8-amino-7-oxononanoate aminotransferase: bioA1 (PSPPH_0445).
(4) 7,8-Diaminononanoate <=> Dethiobiotin. ATP + 7,8-Diaminononanoate + CO2 <=> ADP + Orthophosphate + Dethiobiotin (R03182, EC 6.3.3.3). Catalysed by dethiobiotin synthetase: PSPPH_4717.
(5) Dethiobiotin <=> Biotin. Dethiobiotin + Sulfur donor + 2 S-Adenosyl-L-methionine + 2 e- + 2 H+ <=> Biotin + 2 L-Methionine + 2 5'-Deoxyadenosine (R01078, EC 2.8.1.6). Catalysed by biotin synthase: bioB (PSPPH_4721).
